Reactions with no subsystem in Saccharomyces cerevisiae S288C (part 89 of 103)
Subsystem of RBA model of TFA model of The Consensus Genome-Scale Metabolic Model of Yeast (SchubertP/DeleteriousGenes), a genome-scale metabolic model of Saccharomyces cerevisiae S288C. It holds 8844 reactions and 1384 genes.

- 0.041 Ala-tRNA(Ala) [cytoplasm] + 1.196 GTP [cytoplasm] + 4.186 H2O [cytoplasm] + 0.015 Cys-tRNA(Cys) [cytoplasm] + 0.019 Asp-tRNA(Asp) [cytoplasm] + 0.019 Glu-tRNA(Glu) [cytoplasm] + 0.046 Phe-tRNA(Phe) [cytoplasm] + 0.045 Gly-tRNA(Gly) [cytoplasm] + 0.011 His-tRNA(His) [cytoplasm] + 0.046 Ile-tRNA(Ile) [cytoplasm] + 0.025 Lys-tRNA(Lys) [cytoplasm] + 0.045 Leu-tRNA(Leu) [cytoplasm] + 0.021 Met-tRNA(Met) [cytoplasm] + 0.029 Asn-tRNA(Asn) [cytoplasm] + 0.021 Pro-tRNA(Pro) [cytoplasm] + 0.011 Gln-tRNA(Gln) [cytoplasm] + 0.015 Arg-tRNA(Arg) [cytoplasm] + 0.061 Ser-tRNA(Ser) [cytoplasm] + 0.04 Thr-tRNA(Thr) [cytoplasm] + 0.036 Val-tRNA(Val) [cytoplasm] + 0.02 Trp-tRNA(Trp) [cytoplasm] + 0.032 Tyr-tRNA(Tyr) [cytoplasm] + 2.99 ATP [cytoplasm] + 0.001 GPI anchored protein (1 short and 1 long chain FAs) [endoplasmic reticulum] + 0.002 protein N-glycosylated [cell envelope] → 0.041 tRNA(Ala) [cytoplasm] + 1.196 GDP [cytoplasm] + 4.186 phosphate [cytoplasm] + 4.784 H+ [cytoplasm] + 0.015 tRNA(Cys) [cytoplasm] + 0.019 tRNA(Asp) [cytoplasm] + 0.019 tRNA(Glu) [cytoplasm] + 0.046 tRNA(Phe) [cytoplasm] + 0.045 tRNA(Gly) [cytoplasm] + 0.011 tRNA(His) [cytoplasm] + 0.046 tRNA(Ile) [cytoplasm] + 0.025 tRNA(Lys) [cytoplasm] + 0.045 tRNA(Leu) [cytoplasm] + 0.021 tRNA(Met) [cytoplasm] + 0.029 tRNA(Asn) [cytoplasm] + 0.021 tRNA(Pro) [cytoplasm] + 0.011 tRNA(Gln) [cytoplasm] + 0.015 tRNA(Arg) [cytoplasm] + 0.061 tRNA(Ser) [cytoplasm] + 0.04 tRNA(Thr) [cytoplasm] + 0.036 tRNA(Val) [cytoplasm] + 0.02 tRNA(Trp) [cytoplasm] + 0.032 tRNA(Tyr) [cytoplasm] + 0.598 capacity pm_translation [cytoplasm] + 2.99 ADP [cytoplasm] + 0.0299 capacity pm_folding [cytoplasm] + 0.003 protein [endoplasmic reticulum] + 0.598 capacity pm_secretion [cytoplasm] + macromolecule YOR071C (Q08485) [cell envelope]. production reaction for YOR071C (µmol), no gene assigned.
- macromolecule YOR071C (Q08485) [cell envelope] + 0.00178218 fwd efficiency THMt2_iso2_enzyme [cytoplasm] → 0.598 compartment density for ce [cell envelope] + 0.598 compartment density for cell [cell]. THMt2_iso2_enzyme concentration (µmol), encoded by NRT1 [YOR071C].
- 0.012 Ala-tRNA(Ala) + 0.608 GTP + 0.912 H2O + 0.005 Cys-tRNA(Cys) + 0.03 Asp-tRNA(Asp) + 0.015 Glu-tRNA(Glu) + 0.018 Phe-tRNA(Phe) + 0.023 Gly-tRNA(Gly) + 0.007 His-tRNA(His) + 0.019 Ile-tRNA(Ile) + 0.026 Lys-tRNA(Lys) + 0.029 Leu-tRNA(Leu) + 0.01 Met-tRNA(Met) + 0.008 Asn-tRNA(Asn) + 0.018 Pro-tRNA(Pro) + 0.011 Gln-tRNA(Gln) + 0.018 Arg-tRNA(Arg) + 0.012 Ser-tRNA(Ser) + 0.016 Thr-tRNA(Thr) + 0.012 Val-tRNA(Val) + 0.004 Trp-tRNA(Trp) + 0.011 Tyr-tRNA(Tyr) + 0.304 ATP → 0.012 tRNA(Ala) + 0.608 GDP + 0.912 phosphate + 1.216 H+ + 0.005 tRNA(Cys) + 0.03 tRNA(Asp) + 0.015 tRNA(Glu) + 0.018 tRNA(Phe) + 0.023 tRNA(Gly) + 0.007 tRNA(His) + 0.019 tRNA(Ile) + 0.026 tRNA(Lys) + 0.029 tRNA(Leu) + 0.01 tRNA(Met) + 0.008 tRNA(Asn) + 0.018 tRNA(Pro) + 0.011 tRNA(Gln) + 0.018 tRNA(Arg) + 0.012 tRNA(Ser) + 0.016 tRNA(Thr) + 0.012 tRNA(Val) + 0.004 tRNA(Trp) + 0.011 tRNA(Tyr) + 0.304 capacity pm_translation + 0.304 ADP + 0.0152 capacity pm_folding + macromolecule YOR074C (P06785) in the cytoplasm. production reaction for YOR074C (µmol), no gene assigned.
- 2 macromolecule YOR074C (P06785) [cytoplasm] + 31.7382 fwd efficiency TMDS_enzyme [cytoplasm] → 0.608 compartment density for c [cytoplasm] + 0.608 compartment density for cell [cell]. TMDS_enzyme concentration (µmol), encoded by CDC21 [YOR074C].
- 0.034 Ala-tRNA(Ala) [cytoplasm] + 1.498 GTP [cytoplasm] + 2.247 H2O [cytoplasm] + 0.007 Cys-tRNA(Cys) [cytoplasm] + 0.033 Asp-tRNA(Asp) [cytoplasm] + 0.03 Glu-tRNA(Glu) [cytoplasm] + 0.042 Phe-tRNA(Phe) [cytoplasm] + 0.03 Gly-tRNA(Gly) [cytoplasm] + 0.021 His-tRNA(His) [cytoplasm] + 0.051 Ile-tRNA(Ile) [cytoplasm] + 0.048 Lys-tRNA(Lys) [cytoplasm] + 0.085 Leu-tRNA(Leu) [cytoplasm] + 0.022 Met-tRNA(Met) [cytoplasm] + 0.057 Asn-tRNA(Asn) [cytoplasm] + 0.039 Pro-tRNA(Pro) [cytoplasm] + 0.034 Gln-tRNA(Gln) [cytoplasm] + 0.029 Arg-tRNA(Arg) [cytoplasm] + 0.086 Ser-tRNA(Ser) [cytoplasm] + 0.048 Thr-tRNA(Thr) [cytoplasm] + 0.026 Val-tRNA(Val) [cytoplasm] + 0.008 Trp-tRNA(Trp) [cytoplasm] + 0.019 Tyr-tRNA(Tyr) [cytoplasm] + 0.749 ATP [cytoplasm] → 0.034 tRNA(Ala) [cytoplasm] + 1.498 GDP [cytoplasm] + 2.247 phosphate [cytoplasm] + 2.996 H+ [cytoplasm] + 0.007 tRNA(Cys) [cytoplasm] + 0.033 tRNA(Asp) [cytoplasm] + 0.03 tRNA(Glu) [cytoplasm] + 0.042 tRNA(Phe) [cytoplasm] + 0.03 tRNA(Gly) [cytoplasm] + 0.021 tRNA(His) [cytoplasm] + 0.051 tRNA(Ile) [cytoplasm] + 0.048 tRNA(Lys) [cytoplasm] + 0.085 tRNA(Leu) [cytoplasm] + 0.022 tRNA(Met) [cytoplasm] + 0.057 tRNA(Asn) [cytoplasm] + 0.039 tRNA(Pro) [cytoplasm] + 0.034 tRNA(Gln) [cytoplasm] + 0.029 tRNA(Arg) [cytoplasm] + 0.086 tRNA(Ser) [cytoplasm] + 0.048 tRNA(Thr) [cytoplasm] + 0.026 tRNA(Val) [cytoplasm] + 0.008 tRNA(Trp) [cytoplasm] + 0.019 tRNA(Tyr) [cytoplasm] + 0.749 capacity pm_translation [cytoplasm] + 0.749 ADP [cytoplasm] + 0.03745 capacity pm_folding [cytoplasm] + macromolecule YOR081C (Q12043) [lipid particle]. production reaction for YOR081C (µmol), no gene assigned.
- macromolecule YOR081C (Q12043) [lipid particle] + 37.494 fwd efficiency r_3290_iso4_enzyme [cytoplasm] → 0.749 compartment density for lp [lipid particle] + 0.749 compartment density for cell [cell]. r_3290_iso4_enzyme concentration (µmol), encoded by TGL5 [YOR081C].
- macromolecule YOR081C (Q12043) [lipid particle] + 37.494 fwd efficiency r_3281_iso4_enzyme [cytoplasm] → 0.749 compartment density for lp [lipid particle] + 0.749 compartment density for cell [cell]. r_3281_iso4_enzyme concentration (µmol), encoded by TGL5 [YOR081C].
- macromolecule YOR081C (Q12043) [lipid particle] + 37.494 fwd efficiency r_3289_iso4_enzyme [cytoplasm] → 0.749 compartment density for lp [lipid particle] + 0.749 compartment density for cell [cell]. r_3289_iso4_enzyme concentration (µmol), encoded by TGL5 [YOR081C].
- macromolecule YOR081C (Q12043) [lipid particle] + 17.8447 fwd efficiency r_2341_iso3_enzyme [cytoplasm] → 0.749 compartment density for lp [lipid particle] + 0.749 compartment density for cell [cell]. r_2341_iso3_enzyme concentration (µmol), encoded by TGL5 [YOR081C].
- macromolecule YOR081C (Q12043) [lipid particle] + 37.494 fwd efficiency r_3276_iso4_enzyme [cytoplasm] → 0.749 compartment density for lp [lipid particle] + 0.749 compartment density for cell [cell]. r_3276_iso4_enzyme concentration (µmol), encoded by TGL5 [YOR081C].
- macromolecule YOR081C (Q12043) [lipid particle] + 37.494 fwd efficiency r_3283_iso4_enzyme [cytoplasm] → 0.749 compartment density for lp [lipid particle] + 0.749 compartment density for cell [cell]. r_3283_iso4_enzyme concentration (µmol), encoded by TGL5 [YOR081C].
- macromolecule YOR081C (Q12043) [lipid particle] + 37.494 fwd efficiency r_3275_iso4_enzyme [cytoplasm] → 0.749 compartment density for lp [lipid particle] + 0.749 compartment density for cell [cell]. r_3275_iso4_enzyme concentration (µmol), encoded by TGL5 [YOR081C].
- macromolecule YOR081C (Q12043) [lipid particle] + 37.494 fwd efficiency r_3264_iso5_enzyme [cytoplasm] → 0.749 compartment density for lp [lipid particle] + 0.749 compartment density for cell [cell]. r_3264_iso5_enzyme concentration (µmol), encoded by TGL5 [YOR081C].
- macromolecule YOR081C (Q12043) [lipid particle] + 37.494 fwd efficiency r_3293_iso4_enzyme [cytoplasm] → 0.749 compartment density for lp [lipid particle] + 0.749 compartment density for cell [cell]. r_3293_iso4_enzyme concentration (µmol), encoded by TGL5 [YOR081C].
- macromolecule YOR081C (Q12043) [lipid particle] + 37.494 fwd efficiency r_3268_iso4_enzyme [cytoplasm] → 0.749 compartment density for lp [lipid particle] + 0.749 compartment density for cell [cell]. r_3268_iso4_enzyme concentration (µmol), encoded by TGL5 [YOR081C].
- macromolecule YOR081C (Q12043) [lipid particle] + 37.494 fwd efficiency r_3288_iso4_enzyme [cytoplasm] → 0.749 compartment density for lp [lipid particle] + 0.749 compartment density for cell [cell]. r_3288_iso4_enzyme concentration (µmol), encoded by TGL5 [YOR081C].
- macromolecule YOR081C (Q12043) [lipid particle] + 37.494 fwd efficiency r_3284_iso4_enzyme [cytoplasm] → 0.749 compartment density for lp [lipid particle] + 0.749 compartment density for cell [cell]. r_3284_iso4_enzyme concentration (µmol), encoded by TGL5 [YOR081C].
- macromolecule YOR081C (Q12043) [lipid particle] + 37.494 fwd efficiency r_3282_iso4_enzyme [cytoplasm] → 0.749 compartment density for lp [lipid particle] + 0.749 compartment density for cell [cell]. r_3282_iso4_enzyme concentration (µmol), encoded by TGL5 [YOR081C].
- macromolecule YOR081C (Q12043) [lipid particle] + 17.8447 fwd efficiency r_2342_iso3_enzyme [cytoplasm] → 0.749 compartment density for lp [lipid particle] + 0.749 compartment density for cell [cell]. r_2342_iso3_enzyme concentration (µmol), encoded by TGL5 [YOR081C].
- macromolecule YOR081C (Q12043) [lipid particle] + 37.494 fwd efficiency r_3269_iso4_enzyme [cytoplasm] → 0.749 compartment density for lp [lipid particle] + 0.749 compartment density for cell [cell]. r_3269_iso4_enzyme concentration (µmol), encoded by TGL5 [YOR081C].
- macromolecule YOR081C (Q12043) [lipid particle] + 37.494 fwd efficiency r_3291_iso4_enzyme [cytoplasm] → 0.749 compartment density for lp [lipid particle] + 0.749 compartment density for cell [cell]. r_3291_iso4_enzyme concentration (µmol), encoded by TGL5 [YOR081C].
- macromolecule YOR081C (Q12043) [lipid particle] + 37.494 fwd efficiency r_3295_iso4_enzyme [cytoplasm] → 0.749 compartment density for lp [lipid particle] + 0.749 compartment density for cell [cell]. r_3295_iso4_enzyme concentration (µmol), encoded by TGL5 [YOR081C].
- macromolecule YOR081C (Q12043) [lipid particle] + 37.494 fwd efficiency r_3270_iso4_enzyme [cytoplasm] → 0.749 compartment density for lp [lipid particle] + 0.749 compartment density for cell [cell]. r_3270_iso4_enzyme concentration (µmol), encoded by TGL5 [YOR081C].
- macromolecule YOR081C (Q12043) [lipid particle] + 37.494 fwd efficiency r_3273_iso4_enzyme [cytoplasm] → 0.749 compartment density for lp [lipid particle] + 0.749 compartment density for cell [cell]. r_3273_iso4_enzyme concentration (µmol), encoded by TGL5 [YOR081C].
- macromolecule YOR081C (Q12043) [lipid particle] + 37.494 fwd efficiency r_3272_iso4_enzyme [cytoplasm] → 0.749 compartment density for lp [lipid particle] + 0.749 compartment density for cell [cell]. r_3272_iso4_enzyme concentration (µmol), encoded by TGL5 [YOR081C].
- macromolecule YOR081C (Q12043) [lipid particle] + 37.494 fwd efficiency r_2343_iso3_enzyme [cytoplasm] → 0.749 compartment density for lp [lipid particle] + 0.749 compartment density for cell [cell]. r_2343_iso3_enzyme concentration (µmol), encoded by TGL5 [YOR081C].
- macromolecule YOR081C (Q12043) [lipid particle] + 37.494 fwd efficiency r_3266_iso4_enzyme [cytoplasm] → 0.749 compartment density for lp [lipid particle] + 0.749 compartment density for cell [cell]. r_3266_iso4_enzyme concentration (µmol), encoded by TGL5 [YOR081C].
- macromolecule YOR081C (Q12043) [lipid particle] + 37.494 fwd efficiency r_3287_iso4_enzyme [cytoplasm] → 0.749 compartment density for lp [lipid particle] + 0.749 compartment density for cell [cell]. r_3287_iso4_enzyme concentration (µmol), encoded by TGL5 [YOR081C].
- macromolecule YOR081C (Q12043) [lipid particle] + 37.494 fwd efficiency r_3279_iso4_enzyme [cytoplasm] → 0.749 compartment density for lp [lipid particle] + 0.749 compartment density for cell [cell]. r_3279_iso4_enzyme concentration (µmol), encoded by TGL5 [YOR081C].
- macromolecule YOR081C (Q12043) [lipid particle] + 37.494 fwd efficiency r_3271_iso4_enzyme [cytoplasm] → 0.749 compartment density for lp [lipid particle] + 0.749 compartment density for cell [cell]. r_3271_iso4_enzyme concentration (µmol), encoded by TGL5 [YOR081C].
- macromolecule YOR081C (Q12043) [lipid particle] + 37.494 fwd efficiency r_3285_iso4_enzyme [cytoplasm] → 0.749 compartment density for lp [lipid particle] + 0.749 compartment density for cell [cell]. r_3285_iso4_enzyme concentration (µmol), encoded by TGL5 [YOR081C].
- macromolecule YOR081C (Q12043) [lipid particle] + 37.494 fwd efficiency r_3274_iso4_enzyme [cytoplasm] → 0.749 compartment density for lp [lipid particle] + 0.749 compartment density for cell [cell]. r_3274_iso4_enzyme concentration (µmol), encoded by TGL5 [YOR081C].
- macromolecule YOR081C (Q12043) [lipid particle] + 37.494 fwd efficiency r_3267_iso4_enzyme [cytoplasm] → 0.749 compartment density for lp [lipid particle] + 0.749 compartment density for cell [cell]. r_3267_iso4_enzyme concentration (µmol), encoded by TGL5 [YOR081C].
- macromolecule YOR081C (Q12043) [lipid particle] + 37.494 fwd efficiency r_3286_iso4_enzyme [cytoplasm] → 0.749 compartment density for lp [lipid particle] + 0.749 compartment density for cell [cell]. r_3286_iso4_enzyme concentration (µmol), encoded by TGL5 [YOR081C].
- macromolecule YOR081C (Q12043) [lipid particle] + 37.494 fwd efficiency r_3277_iso4_enzyme [cytoplasm] → 0.749 compartment density for lp [lipid particle] + 0.749 compartment density for cell [cell]. r_3277_iso4_enzyme concentration (µmol), encoded by TGL5 [YOR081C].
- macromolecule YOR081C (Q12043) [lipid particle] + 37.494 fwd efficiency r_3278_iso4_enzyme [cytoplasm] → 0.749 compartment density for lp [lipid particle] + 0.749 compartment density for cell [cell]. r_3278_iso4_enzyme concentration (µmol), encoded by TGL5 [YOR081C].
- macromolecule YOR081C (Q12043) [lipid particle] + 37.494 fwd efficiency r_3280_iso4_enzyme [cytoplasm] → 0.749 compartment density for lp [lipid particle] + 0.749 compartment density for cell [cell]. r_3280_iso4_enzyme concentration (µmol), encoded by TGL5 [YOR081C].
- macromolecule YOR081C (Q12043) [lipid particle] + 37.494 fwd efficiency r_3265_iso4_enzyme [cytoplasm] → 0.749 compartment density for lp [lipid particle] + 0.749 compartment density for cell [cell]. r_3265_iso4_enzyme concentration (µmol), encoded by TGL5 [YOR081C].
- macromolecule YOR081C (Q12043) [lipid particle] + 16.8747 fwd efficiency r_2340_iso3_enzyme [cytoplasm] → 0.749 compartment density for lp [lipid particle] + 0.749 compartment density for cell [cell]. r_2340_iso3_enzyme concentration (µmol), encoded by TGL5 [YOR081C].
- macromolecule YOR081C (Q12043) [lipid particle] + 37.494 fwd efficiency r_3294_iso4_enzyme [cytoplasm] → 0.749 compartment density for lp [lipid particle] + 0.749 compartment density for cell [cell]. r_3294_iso4_enzyme concentration (µmol), encoded by TGL5 [YOR081C].
- macromolecule YOR081C (Q12043) [lipid particle] + 37.494 fwd efficiency r_3292_iso4_enzyme [cytoplasm] → 0.749 compartment density for lp [lipid particle] + 0.749 compartment density for cell [cell]. r_3292_iso4_enzyme concentration (µmol), encoded by TGL5 [YOR081C].
- 0.026 Ala-tRNA(Ala) [cytoplasm] + 0.7 GTP [cytoplasm] + 1.05 H2O [cytoplasm] + 0.005 Cys-tRNA(Cys) [cytoplasm] + 0.012 Asp-tRNA(Asp) [cytoplasm] + 0.012 Glu-tRNA(Glu) [cytoplasm] + 0.033 Phe-tRNA(Phe) [cytoplasm] + 0.008 Gly-tRNA(Gly) [cytoplasm] + 0.007 His-tRNA(His) [cytoplasm] + 0.035 Ile-tRNA(Ile) [cytoplasm] + 0.021 Lys-tRNA(Lys) [cytoplasm] + 0.037 Leu-tRNA(Leu) [cytoplasm] + 0.009 Met-tRNA(Met) [cytoplasm] + 0.014 Asn-tRNA(Asn) [cytoplasm] + 0.021 Pro-tRNA(Pro) [cytoplasm] + 0.013 Gln-tRNA(Gln) [cytoplasm] + 0.007 Arg-tRNA(Arg) [cytoplasm] + 0.034 Ser-tRNA(Ser) [cytoplasm] + 0.023 Thr-tRNA(Thr) [cytoplasm] + 0.02 Val-tRNA(Val) [cytoplasm] + 0.004 Trp-tRNA(Trp) [cytoplasm] + 0.009 Tyr-tRNA(Tyr) [cytoplasm] + 0.35 ATP [cytoplasm] → 0.026 tRNA(Ala) [cytoplasm] + 0.7 GDP [cytoplasm] + 1.05 phosphate [cytoplasm] + 1.4 H+ [cytoplasm] + 0.005 tRNA(Cys) [cytoplasm] + 0.012 tRNA(Asp) [cytoplasm] + 0.012 tRNA(Glu) [cytoplasm] + 0.033 tRNA(Phe) [cytoplasm] + 0.008 tRNA(Gly) [cytoplasm] + 0.007 tRNA(His) [cytoplasm] + 0.035 tRNA(Ile) [cytoplasm] + 0.021 tRNA(Lys) [cytoplasm] + 0.037 tRNA(Leu) [cytoplasm] + 0.009 tRNA(Met) [cytoplasm] + 0.014 tRNA(Asn) [cytoplasm] + 0.021 tRNA(Pro) [cytoplasm] + 0.013 tRNA(Gln) [cytoplasm] + 0.007 tRNA(Arg) [cytoplasm] + 0.034 tRNA(Ser) [cytoplasm] + 0.023 tRNA(Thr) [cytoplasm] + 0.02 tRNA(Val) [cytoplasm] + 0.004 tRNA(Trp) [cytoplasm] + 0.009 tRNA(Tyr) [cytoplasm] + 0.35 capacity pm_translation [cytoplasm] + 0.35 ADP [cytoplasm] + 0.0175 capacity pm_folding [cytoplasm] + macromolecule YOR085W (P48439) [endoplasmic reticulum]. production reaction for YOR085W (µmol), no gene assigned.
- 0.021 Ala-tRNA(Ala) + 0.516 GTP + 0.774 H2O + 0.002 Cys-tRNA(Cys) + 0.02 Asp-tRNA(Asp) + 0.017 Glu-tRNA(Glu) + 0.011 Phe-tRNA(Phe) + 0.022 Gly-tRNA(Gly) + 0.005 His-tRNA(His) + 0.021 Ile-tRNA(Ile) + 0.021 Lys-tRNA(Lys) + 0.021 Leu-tRNA(Leu) + 0.001 Met-tRNA(Met) + 0.012 Asn-tRNA(Asn) + 0.01 Pro-tRNA(Pro) + 0.009 Gln-tRNA(Gln) + 0.011 Arg-tRNA(Arg) + 0.017 Ser-tRNA(Ser) + 0.007 Thr-tRNA(Thr) + 0.022 Val-tRNA(Val) + 0.001 Trp-tRNA(Trp) + 0.007 Tyr-tRNA(Tyr) + 0.258 ATP → 0.021 tRNA(Ala) + 0.516 GDP + 0.774 phosphate + 1.032 H+ + 0.002 tRNA(Cys) + 0.02 tRNA(Asp) + 0.017 tRNA(Glu) + 0.011 tRNA(Phe) + 0.022 tRNA(Gly) + 0.005 tRNA(His) + 0.021 tRNA(Ile) + 0.021 tRNA(Lys) + 0.021 tRNA(Leu) + 0.001 tRNA(Met) + 0.012 tRNA(Asn) + 0.01 tRNA(Pro) + 0.009 tRNA(Gln) + 0.011 tRNA(Arg) + 0.017 tRNA(Ser) + 0.007 tRNA(Thr) + 0.022 tRNA(Val) + 0.001 tRNA(Trp) + 0.007 tRNA(Tyr) + 0.258 capacity pm_translation + 0.258 ADP + 0.0129 capacity pm_folding + macromolecule YOR095C (Q12189) in the cytoplasm. production reaction for YOR095C (µmol), no gene assigned.
- macromolecule YOR095C (Q12189) [cytoplasm] + 656.862 fwd efficiency RPI_enzyme [cytoplasm] + 591.176 rev efficiency RPI_enzyme [cytoplasm] → 0.258 compartment density for c [cytoplasm] + 0.258 compartment density for cell [cell]. RPI_enzyme concentration (µmol), encoded by RKI1 [YOR095C].
- 0.013 Ala-tRNA(Ala) + 0.38 GTP + 0.57 H2O + 0.007 Asp-tRNA(Asp) + 0.015 Glu-tRNA(Glu) + 0.009 Phe-tRNA(Phe) + 0.007 Gly-tRNA(Gly) + 0.004 His-tRNA(His) + 0.012 Ile-tRNA(Ile) + 0.019 Lys-tRNA(Lys) + 0.021 Leu-tRNA(Leu) + 0.001 Met-tRNA(Met) + 0.003 Asn-tRNA(Asn) + 0.011 Pro-tRNA(Pro) + 0.014 Gln-tRNA(Gln) + 0.013 Arg-tRNA(Arg) + 0.012 Ser-tRNA(Ser) + 0.009 Thr-tRNA(Thr) + 0.017 Val-tRNA(Val) + 0.003 Tyr-tRNA(Tyr) + 0.19 ATP → 0.013 tRNA(Ala) + 0.38 GDP + 0.57 phosphate + 0.76 H+ + 0.007 tRNA(Asp) + 0.015 tRNA(Glu) + 0.009 tRNA(Phe) + 0.007 tRNA(Gly) + 0.004 tRNA(His) + 0.012 tRNA(Ile) + 0.019 tRNA(Lys) + 0.021 tRNA(Leu) + 0.001 tRNA(Met) + 0.003 tRNA(Asn) + 0.011 tRNA(Pro) + 0.014 tRNA(Gln) + 0.013 tRNA(Arg) + 0.012 tRNA(Ser) + 0.009 tRNA(Thr) + 0.017 tRNA(Val) + 0.003 tRNA(Tyr) + 0.19 capacity pm_translation + 0.19 ADP + 0.0095 capacity pm_folding + macromolecule YOR096W (P26786) in the cytoplasm. production reaction for YOR096W (µmol), no gene assigned.
- 0.024 Ala-tRNA(Ala) [cytoplasm] + 0.786 GTP [cytoplasm] + 1.179 H2O [cytoplasm] + 0.007 Cys-tRNA(Cys) [cytoplasm] + 0.028 Asp-tRNA(Asp) [cytoplasm] + 0.025 Glu-tRNA(Glu) [cytoplasm] + 0.028 Phe-tRNA(Phe) [cytoplasm] + 0.02 Gly-tRNA(Gly) [cytoplasm] + 0.015 His-tRNA(His) [cytoplasm] + 0.022 Ile-tRNA(Ile) [cytoplasm] + 0.03 Lys-tRNA(Lys) [cytoplasm] + 0.025 Leu-tRNA(Leu) [cytoplasm] + 0.008 Met-tRNA(Met) [cytoplasm] + 0.014 Asn-tRNA(Asn) [cytoplasm] + 0.019 Pro-tRNA(Pro) [cytoplasm] + 0.005 Gln-tRNA(Gln) [cytoplasm] + 0.017 Arg-tRNA(Arg) [cytoplasm] + 0.031 Ser-tRNA(Ser) [cytoplasm] + 0.017 Thr-tRNA(Thr) [cytoplasm] + 0.02 Val-tRNA(Val) [cytoplasm] + 0.011 Trp-tRNA(Trp) [cytoplasm] + 0.027 Tyr-tRNA(Tyr) [cytoplasm] + 0.001 Mn(2+) [cytoplasm] + 0.393 ATP [cytoplasm] → 0.024 tRNA(Ala) [cytoplasm] + 0.786 GDP [cytoplasm] + 1.179 phosphate [cytoplasm] + 1.572 H+ [cytoplasm] + 0.007 tRNA(Cys) [cytoplasm] + 0.028 tRNA(Asp) [cytoplasm] + 0.025 tRNA(Glu) [cytoplasm] + 0.028 tRNA(Phe) [cytoplasm] + 0.02 tRNA(Gly) [cytoplasm] + 0.015 tRNA(His) [cytoplasm] + 0.022 tRNA(Ile) [cytoplasm] + 0.03 tRNA(Lys) [cytoplasm] + 0.025 tRNA(Leu) [cytoplasm] + 0.008 tRNA(Met) [cytoplasm] + 0.014 tRNA(Asn) [cytoplasm] + 0.019 tRNA(Pro) [cytoplasm] + 0.005 tRNA(Gln) [cytoplasm] + 0.017 tRNA(Arg) [cytoplasm] + 0.031 tRNA(Ser) [cytoplasm] + 0.017 tRNA(Thr) [cytoplasm] + 0.02 tRNA(Val) [cytoplasm] + 0.011 tRNA(Trp) [cytoplasm] + 0.027 tRNA(Tyr) [cytoplasm] + 0.393 capacity pm_translation [cytoplasm] + 0.393 ADP [cytoplasm] + 0.01965 capacity pm_folding [cytoplasm] + macromolecule YOR099W (P27810) [Golgi]. production reaction for YOR099W (µmol), no gene assigned.
- macromolecule YOR099W (P27810) [Golgi] + 16.344 fwd efficiency r_0192_iso7_enzyme [cytoplasm] → 0.393 compartment density for g [Golgi] + 0.393 compartment density for cell [cell]. r_0192_iso7_enzyme concentration (µmol), encoded by KTR1 [YOR099W].
- 0.028 Ala-tRNA(Ala) [cytoplasm] + 0.654 GTP [cytoplasm] + 1.308 H2O [cytoplasm] + 0.003 Cys-tRNA(Cys) [cytoplasm] + 0.007 Asp-tRNA(Asp) [cytoplasm] + 0.012 Glu-tRNA(Glu) [cytoplasm] + 0.018 Phe-tRNA(Phe) [cytoplasm] + 0.034 Gly-tRNA(Gly) [cytoplasm] + 0.003 His-tRNA(His) [cytoplasm] + 0.021 Ile-tRNA(Ile) [cytoplasm] + 0.026 Lys-tRNA(Lys) [cytoplasm] + 0.028 Leu-tRNA(Leu) [cytoplasm] + 0.007 Met-tRNA(Met) [cytoplasm] + 0.015 Asn-tRNA(Asn) [cytoplasm] + 0.016 Pro-tRNA(Pro) [cytoplasm] + 0.012 Gln-tRNA(Gln) [cytoplasm] + 0.01 Arg-tRNA(Arg) [cytoplasm] + 0.031 Ser-tRNA(Ser) [cytoplasm] + 0.024 Thr-tRNA(Thr) [cytoplasm] + 0.023 Val-tRNA(Val) [cytoplasm] + 0.002 Trp-tRNA(Trp) [cytoplasm] + 0.007 Tyr-tRNA(Tyr) [cytoplasm] + 0.654 ATP [cytoplasm] + 0.327 ATP [mitochondrion] + 0.327 H2O [mitochondrion] → 0.028 tRNA(Ala) [cytoplasm] + 0.654 GDP [cytoplasm] + 1.308 phosphate [cytoplasm] + 1.635 H+ [cytoplasm] + 0.003 tRNA(Cys) [cytoplasm] + 0.007 tRNA(Asp) [cytoplasm] + 0.012 tRNA(Glu) [cytoplasm] + 0.018 tRNA(Phe) [cytoplasm] + 0.034 tRNA(Gly) [cytoplasm] + 0.003 tRNA(His) [cytoplasm] + 0.021 tRNA(Ile) [cytoplasm] + 0.026 tRNA(Lys) [cytoplasm] + 0.028 tRNA(Leu) [cytoplasm] + 0.007 tRNA(Met) [cytoplasm] + 0.015 tRNA(Asn) [cytoplasm] + 0.016 tRNA(Pro) [cytoplasm] + 0.012 tRNA(Gln) [cytoplasm] + 0.01 tRNA(Arg) [cytoplasm] + 0.031 tRNA(Ser) [cytoplasm] + 0.024 tRNA(Thr) [cytoplasm] + 0.023 tRNA(Val) [cytoplasm] + 0.002 tRNA(Trp) [cytoplasm] + 0.007 tRNA(Tyr) [cytoplasm] + 0.327 capacity pm_translation [cytoplasm] + 0.654 ADP [cytoplasm] + 0.01635 capacity pm_folding [cytoplasm] + 0.01635 capacity pm_tom_translocation [cytoplasm] + 0.327 ADP [mitochondrion] + 0.327 phosphate [mitochondrion] + 0.327 H+ [mitochondrion] + 0.01635 capacity pm_tim22_translocation [cytoplasm] + macromolecule YOR100C (Q12289) [mitochondrial membrane]. production reaction for YOR100C (µmol), no gene assigned.
- macromolecule YOR100C (Q12289) [mitochondrial membrane] + 45 fwd efficiency CRNCARtm_enzyme [cytoplasm] → 0.327 compartment density for mm [mitochondrial membrane] + 0.327 compartment density for cell [cell]. CRNCARtm_enzyme concentration (µmol), encoded by CRC1 [YOR100C].
- macromolecule YOR100C (Q12289) [mitochondrial membrane] + 45 fwd efficiency CRNtim_enzyme [cytoplasm] → 0.327 compartment density for mm [mitochondrial membrane] + 0.327 compartment density for cell [cell]. CRNtim_enzyme concentration (µmol), encoded by CRC1 [YOR100C].
- macromolecule YOR100C (Q12289) [mitochondrial membrane] + 45 fwd efficiency ACRNtm_enzyme [cytoplasm] → 0.327 compartment density for mm [mitochondrial membrane] + 0.327 compartment density for cell [cell]. ACRNtm_enzyme concentration (µmol), encoded by CRC1 [YOR100C].
- 0.011 Ala-tRNA(Ala) [cytoplasm] + 0.26 GTP [cytoplasm] + 0.39 H2O [cytoplasm] + 0.005 Cys-tRNA(Cys) [cytoplasm] + 0.003 Asp-tRNA(Asp) [cytoplasm] + 0.003 Glu-tRNA(Glu) [cytoplasm] + 0.017 Phe-tRNA(Phe) [cytoplasm] + 0.004 Gly-tRNA(Gly) [cytoplasm] + 0.002 His-tRNA(His) [cytoplasm] + 0.012 Ile-tRNA(Ile) [cytoplasm] + 0.009 Lys-tRNA(Lys) [cytoplasm] + 0.016 Leu-tRNA(Leu) [cytoplasm] + 0.002 Met-tRNA(Met) [cytoplasm] + 0.006 Asn-tRNA(Asn) [cytoplasm] + 0.005 Pro-tRNA(Pro) [cytoplasm] + 0.005 Gln-tRNA(Gln) [cytoplasm] + 0.004 Arg-tRNA(Arg) [cytoplasm] + 0.008 Ser-tRNA(Ser) [cytoplasm] + 0.008 Thr-tRNA(Thr) [cytoplasm] + 0.008 Val-tRNA(Val) [cytoplasm] + 0.002 Tyr-tRNA(Tyr) [cytoplasm] + 0.13 ATP [cytoplasm] → 0.011 tRNA(Ala) [cytoplasm] + 0.26 GDP [cytoplasm] + 0.39 phosphate [cytoplasm] + 0.52 H+ [cytoplasm] + 0.005 tRNA(Cys) [cytoplasm] + 0.003 tRNA(Asp) [cytoplasm] + 0.003 tRNA(Glu) [cytoplasm] + 0.017 tRNA(Phe) [cytoplasm] + 0.004 tRNA(Gly) [cytoplasm] + 0.002 tRNA(His) [cytoplasm] + 0.012 tRNA(Ile) [cytoplasm] + 0.009 tRNA(Lys) [cytoplasm] + 0.016 tRNA(Leu) [cytoplasm] + 0.002 tRNA(Met) [cytoplasm] + 0.006 tRNA(Asn) [cytoplasm] + 0.005 tRNA(Pro) [cytoplasm] + 0.005 tRNA(Gln) [cytoplasm] + 0.004 tRNA(Arg) [cytoplasm] + 0.008 tRNA(Ser) [cytoplasm] + 0.008 tRNA(Thr) [cytoplasm] + 0.008 tRNA(Val) [cytoplasm] + 0.002 tRNA(Tyr) [cytoplasm] + 0.13 capacity pm_translation [cytoplasm] + 0.13 ADP [cytoplasm] + 0.0065 capacity pm_folding [cytoplasm] + macromolecule YOR103C (P46964) [endoplasmic reticulum]. production reaction for YOR103C (µmol), no gene assigned.
- 0.049 Ala-tRNA(Ala) + 1.208 GTP + 1.812 H2O + 0.008 Cys-tRNA(Cys) + 0.032 Asp-tRNA(Asp) + 0.042 Glu-tRNA(Glu) + 0.022 Phe-tRNA(Phe) + 0.035 Gly-tRNA(Gly) + 0.014 His-tRNA(His) + 0.039 Ile-tRNA(Ile) + 0.039 Lys-tRNA(Lys) + 0.043 Leu-tRNA(Leu) + 0.012 Met-tRNA(Met) + 0.036 Asn-tRNA(Asn) + 0.03 Pro-tRNA(Pro) + 0.02 Gln-tRNA(Gln) + 0.03 Arg-tRNA(Arg) + 0.047 Ser-tRNA(Ser) + 0.033 Thr-tRNA(Thr) + 0.047 Val-tRNA(Val) + 0.007 Trp-tRNA(Trp) + 0.019 Tyr-tRNA(Tyr) + 0.001 Mg(2+) + 0.604 ATP → 0.049 tRNA(Ala) + 1.208 GDP + 1.812 phosphate + 2.416 H+ + 0.008 tRNA(Cys) + 0.032 tRNA(Asp) + 0.042 tRNA(Glu) + 0.022 tRNA(Phe) + 0.035 tRNA(Gly) + 0.014 tRNA(His) + 0.039 tRNA(Ile) + 0.039 tRNA(Lys) + 0.043 tRNA(Leu) + 0.012 tRNA(Met) + 0.036 tRNA(Asn) + 0.03 tRNA(Pro) + 0.02 tRNA(Gln) + 0.03 tRNA(Arg) + 0.047 tRNA(Ser) + 0.033 tRNA(Thr) + 0.047 tRNA(Val) + 0.007 tRNA(Trp) + 0.019 tRNA(Tyr) + 0.604 capacity pm_translation + 0.604 ADP + 0.0302 capacity pm_folding + macromolecule YOR108W (Q12166) in the cytoplasm. production reaction for YOR108W (µmol), no gene assigned.
- macromolecule YOR108W (Q12166) [cytoplasm] + 28.386 fwd efficiency IPPS_iso2_enzyme [cytoplasm] → 0.604 compartment density for c [cytoplasm] + 0.604 compartment density for cell [cell]. IPPS_iso2_enzyme concentration (µmol), encoded by LEU9 [YOR108W].
- 0.06 Ala-tRNA(Ala) + 2.214 GTP + 3.321 H2O + 0.009 Cys-tRNA(Cys) + 0.066 Asp-tRNA(Asp) + 0.067 Glu-tRNA(Glu) + 0.056 Phe-tRNA(Phe) + 0.055 Gly-tRNA(Gly) + 0.021 His-tRNA(His) + 0.065 Ile-tRNA(Ile) + 0.083 Lys-tRNA(Lys) + 0.106 Leu-tRNA(Leu) + 0.017 Met-tRNA(Met) + 0.053 Asn-tRNA(Asn) + 0.057 Pro-tRNA(Pro) + 0.044 Gln-tRNA(Gln) + 0.047 Arg-tRNA(Arg) + 0.121 Ser-tRNA(Ser) + 0.07 Thr-tRNA(Thr) + 0.058 Val-tRNA(Val) + 0.01 Trp-tRNA(Trp) + 0.042 Tyr-tRNA(Tyr) + 0.001 Mg(2+) + 1.107 ATP → 0.06 tRNA(Ala) + 2.214 GDP + 3.321 phosphate + 4.428 H+ + 0.009 tRNA(Cys) + 0.066 tRNA(Asp) + 0.067 tRNA(Glu) + 0.056 tRNA(Phe) + 0.055 tRNA(Gly) + 0.021 tRNA(His) + 0.065 tRNA(Ile) + 0.083 tRNA(Lys) + 0.106 tRNA(Leu) + 0.017 tRNA(Met) + 0.053 tRNA(Asn) + 0.057 tRNA(Pro) + 0.044 tRNA(Gln) + 0.047 tRNA(Arg) + 0.121 tRNA(Ser) + 0.07 tRNA(Thr) + 0.058 tRNA(Val) + 0.01 tRNA(Trp) + 0.042 tRNA(Tyr) + 1.107 capacity pm_translation + 1.107 ADP + 0.05535 capacity pm_folding + macromolecule YOR109W (Q12271) in the cytoplasm. production reaction for YOR109W (µmol), no gene assigned.
- macromolecule YOR109W (Q12271) [cytoplasm] + 32.706 fwd efficiency r_3157_iso2_enzyme [cytoplasm] → 1.107 compartment density for c [cytoplasm] + 1.107 compartment density for cell [cell]. r_3157_iso2_enzyme concentration (µmol), encoded by INP53 [YOR109W].
- macromolecule YOR109W (Q12271) [cytoplasm] + 32.706 fwd efficiency r_3116_iso2_enzyme [cytoplasm] → 1.107 compartment density for c [cytoplasm] + 1.107 compartment density for cell [cell]. r_3116_iso2_enzyme concentration (µmol), encoded by INP53 [YOR109W].
- macromolecule YOR109W (Q12271) [cytoplasm] + 32.706 fwd efficiency r_3205_iso3_enzyme [cytoplasm] → 1.107 compartment density for c [cytoplasm] + 1.107 compartment density for cell [cell]. r_3205_iso3_enzyme concentration (µmol), encoded by INP53 [YOR109W].
- macromolecule YOR109W (Q12271) [cytoplasm] + 32.706 fwd efficiency r_3150_iso2_enzyme [cytoplasm] → 1.107 compartment density for c [cytoplasm] + 1.107 compartment density for cell [cell]. r_3150_iso2_enzyme concentration (µmol), encoded by INP53 [YOR109W].
- macromolecule YOR109W (Q12271) [cytoplasm] + 32.706 fwd efficiency r_3206_iso3_enzyme [cytoplasm] → 1.107 compartment density for c [cytoplasm] + 1.107 compartment density for cell [cell]. r_3206_iso3_enzyme concentration (µmol), encoded by INP53 [YOR109W].
- macromolecule YOR109W (Q12271) [cytoplasm] + 32.706 fwd efficiency r_3126_iso3_enzyme [cytoplasm] → 1.107 compartment density for c [cytoplasm] + 1.107 compartment density for cell [cell]. r_3126_iso3_enzyme concentration (µmol), encoded by INP53 [YOR109W].
- macromolecule YOR109W (Q12271) [cytoplasm] + 32.706 fwd efficiency r_3147_iso2_enzyme [cytoplasm] → 1.107 compartment density for c [cytoplasm] + 1.107 compartment density for cell [cell]. r_3147_iso2_enzyme concentration (µmol), encoded by INP53 [YOR109W].
- macromolecule YOR109W (Q12271) [cytoplasm] + 32.706 fwd efficiency r_3179_iso2_enzyme [cytoplasm] → 1.107 compartment density for c [cytoplasm] + 1.107 compartment density for cell [cell]. r_3179_iso2_enzyme concentration (µmol), encoded by INP53 [YOR109W].
- macromolecule YOR109W (Q12271) [cytoplasm] + 32.706 fwd efficiency r_3180_iso2_enzyme [cytoplasm] → 1.107 compartment density for c [cytoplasm] + 1.107 compartment density for cell [cell]. r_3180_iso2_enzyme concentration (µmol), encoded by INP53 [YOR109W].
- macromolecule YOR109W (Q12271) [cytoplasm] + 32.706 fwd efficiency r_3201_iso3_enzyme [cytoplasm] → 1.107 compartment density for c [cytoplasm] + 1.107 compartment density for cell [cell]. r_3201_iso3_enzyme concentration (µmol), encoded by INP53 [YOR109W].
- macromolecule YOR109W (Q12271) [cytoplasm] + 32.706 fwd efficiency r_3197_iso3_enzyme [cytoplasm] → 1.107 compartment density for c [cytoplasm] + 1.107 compartment density for cell [cell]. r_3197_iso3_enzyme concentration (µmol), encoded by INP53 [YOR109W].
- macromolecule YOR109W (Q12271) [cytoplasm] + 32.706 fwd efficiency r_3127_iso3_enzyme [cytoplasm] → 1.107 compartment density for c [cytoplasm] + 1.107 compartment density for cell [cell]. r_3127_iso3_enzyme concentration (µmol), encoded by INP53 [YOR109W].
- macromolecule YOR109W (Q12271) [cytoplasm] + 32.706 fwd efficiency r_3194_iso3_enzyme [cytoplasm] → 1.107 compartment density for c [cytoplasm] + 1.107 compartment density for cell [cell]. r_3194_iso3_enzyme concentration (µmol), encoded by INP53 [YOR109W].
- macromolecule YOR109W (Q12271) [cytoplasm] + 32.706 fwd efficiency r_3188_iso2_enzyme [cytoplasm] → 1.107 compartment density for c [cytoplasm] + 1.107 compartment density for cell [cell]. r_3188_iso2_enzyme concentration (µmol), encoded by INP53 [YOR109W].
- macromolecule YOR109W (Q12271) [cytoplasm] + 32.706 fwd efficiency r_3118_iso2_enzyme [cytoplasm] → 1.107 compartment density for c [cytoplasm] + 1.107 compartment density for cell [cell]. r_3118_iso2_enzyme concentration (µmol), encoded by INP53 [YOR109W].
- macromolecule YOR109W (Q12271) [cytoplasm] + 32.706 fwd efficiency r_3203_iso3_enzyme [cytoplasm] → 1.107 compartment density for c [cytoplasm] + 1.107 compartment density for cell [cell]. r_3203_iso3_enzyme concentration (µmol), encoded by INP53 [YOR109W].
- macromolecule YOR109W (Q12271) [cytoplasm] + 32.706 fwd efficiency PIP3P_HDE_HDE_c_iso3_enzyme [cytoplasm] → 1.107 compartment density for c [cytoplasm] + 1.107 compartment density for cell [cell]. PIP3P_HDE_HDE_c_iso3_enzyme concentration (µmol), encoded by INP53 [YOR109W].
- macromolecule YOR109W (Q12271) [cytoplasm] + 32.706 fwd efficiency r_3177_iso2_enzyme [cytoplasm] → 1.107 compartment density for c [cytoplasm] + 1.107 compartment density for cell [cell]. r_3177_iso2_enzyme concentration (µmol), encoded by INP53 [YOR109W].
- macromolecule YOR109W (Q12271) [cytoplasm] + 32.706 fwd efficiency r_3207_iso3_enzyme [cytoplasm] → 1.107 compartment density for c [cytoplasm] + 1.107 compartment density for cell [cell]. r_3207_iso3_enzyme concentration (µmol), encoded by INP53 [YOR109W].
- macromolecule YOR109W (Q12271) [cytoplasm] + 32.706 fwd efficiency r_3200_iso3_enzyme [cytoplasm] → 1.107 compartment density for c [cytoplasm] + 1.107 compartment density for cell [cell]. r_3200_iso3_enzyme concentration (µmol), encoded by INP53 [YOR109W].
- macromolecule YOR109W (Q12271) [cytoplasm] + 32.706 fwd efficiency r_3154_iso2_enzyme [cytoplasm] → 1.107 compartment density for c [cytoplasm] + 1.107 compartment density for cell [cell]. r_3154_iso2_enzyme concentration (µmol), encoded by INP53 [YOR109W].
- macromolecule YOR109W (Q12271) [cytoplasm] + 32.706 fwd efficiency r_3123_iso3_enzyme [cytoplasm] → 1.107 compartment density for c [cytoplasm] + 1.107 compartment density for cell [cell]. r_3123_iso3_enzyme concentration (µmol), encoded by INP53 [YOR109W].
- macromolecule YOR109W (Q12271) [cytoplasm] + 32.706 fwd efficiency r_3176_iso2_enzyme [cytoplasm] → 1.107 compartment density for c [cytoplasm] + 1.107 compartment density for cell [cell]. r_3176_iso2_enzyme concentration (µmol), encoded by INP53 [YOR109W].
- macromolecule YOR109W (Q12271) [cytoplasm] + 32.706 fwd efficiency r_3151_iso2_enzyme [cytoplasm] → 1.107 compartment density for c [cytoplasm] + 1.107 compartment density for cell [cell]. r_3151_iso2_enzyme concentration (µmol), encoded by INP53 [YOR109W].
- macromolecule YOR109W (Q12271) [cytoplasm] + 32.706 fwd efficiency r_3199_iso3_enzyme [cytoplasm] → 1.107 compartment density for c [cytoplasm] + 1.107 compartment density for cell [cell]. r_3199_iso3_enzyme concentration (µmol), encoded by INP53 [YOR109W].
- macromolecule YOR109W (Q12271) [cytoplasm] + 32.706 fwd efficiency r_3124_iso3_enzyme [cytoplasm] → 1.107 compartment density for c [cytoplasm] + 1.107 compartment density for cell [cell]. r_3124_iso3_enzyme concentration (µmol), encoded by INP53 [YOR109W].
- macromolecule YOR109W (Q12271) [cytoplasm] + 32.706 fwd efficiency r_3198_iso3_enzyme [cytoplasm] → 1.107 compartment density for c [cytoplasm] + 1.107 compartment density for cell [cell]. r_3198_iso3_enzyme concentration (µmol), encoded by INP53 [YOR109W].
- macromolecule YOR109W (Q12271) [cytoplasm] + 32.706 fwd efficiency r_3181_iso2_enzyme [cytoplasm] → 1.107 compartment density for c [cytoplasm] + 1.107 compartment density for cell [cell]. r_3181_iso2_enzyme concentration (µmol), encoded by INP53 [YOR109W].
- macromolecule YOR109W (Q12271) [cytoplasm] + 32.706 fwd efficiency r_3158_iso2_enzyme [cytoplasm] → 1.107 compartment density for c [cytoplasm] + 1.107 compartment density for cell [cell]. r_3158_iso2_enzyme concentration (µmol), encoded by INP53 [YOR109W].
- macromolecule YOR109W (Q12271) [cytoplasm] + 32.706 fwd efficiency r_3119_iso2_enzyme [cytoplasm] → 1.107 compartment density for c [cytoplasm] + 1.107 compartment density for cell [cell]. r_3119_iso2_enzyme concentration (µmol), encoded by INP53 [YOR109W].
- macromolecule YOR109W (Q12271) [cytoplasm] + 32.706 fwd efficiency r_3189_iso2_enzyme [cytoplasm] → 1.107 compartment density for c [cytoplasm] + 1.107 compartment density for cell [cell]. r_3189_iso2_enzyme concentration (µmol), encoded by INP53 [YOR109W].
- macromolecule YOR109W (Q12271) [cytoplasm] + 32.706 fwd efficiency r_3148_iso2_enzyme [cytoplasm] → 1.107 compartment density for c [cytoplasm] + 1.107 compartment density for cell [cell]. r_3148_iso2_enzyme concentration (µmol), encoded by INP53 [YOR109W].
- macromolecule YOR109W (Q12271) [cytoplasm] + 32.706 fwd efficiency r_3202_iso3_enzyme [cytoplasm] → 1.107 compartment density for c [cytoplasm] + 1.107 compartment density for cell [cell]. r_3202_iso3_enzyme concentration (µmol), encoded by INP53 [YOR109W].
- macromolecule YOR109W (Q12271) [cytoplasm] + 32.706 fwd efficiency r_3146_iso2_enzyme [cytoplasm] → 1.107 compartment density for c [cytoplasm] + 1.107 compartment density for cell [cell]. r_3146_iso2_enzyme concentration (µmol), encoded by INP53 [YOR109W].
- macromolecule YOR109W (Q12271) [cytoplasm] + 32.706 fwd efficiency r_3152_iso2_enzyme [cytoplasm] → 1.107 compartment density for c [cytoplasm] + 1.107 compartment density for cell [cell]. r_3152_iso2_enzyme concentration (µmol), encoded by INP53 [YOR109W].
- macromolecule YOR109W (Q12271) [cytoplasm] + 32.706 fwd efficiency r_3159_iso2_enzyme [cytoplasm] → 1.107 compartment density for c [cytoplasm] + 1.107 compartment density for cell [cell]. r_3159_iso2_enzyme concentration (µmol), encoded by INP53 [YOR109W].
- macromolecule YOR109W (Q12271) [cytoplasm] + 32.706 fwd efficiency r_3186_iso2_enzyme [cytoplasm] → 1.107 compartment density for c [cytoplasm] + 1.107 compartment density for cell [cell]. r_3186_iso2_enzyme concentration (µmol), encoded by INP53 [YOR109W].
- macromolecule YOR109W (Q12271) [cytoplasm] + 32.706 fwd efficiency r_3184_iso2_enzyme [cytoplasm] → 1.107 compartment density for c [cytoplasm] + 1.107 compartment density for cell [cell]. r_3184_iso2_enzyme concentration (µmol), encoded by INP53 [YOR109W].
- macromolecule YOR109W (Q12271) [cytoplasm] + 32.706 fwd efficiency r_3117_iso2_enzyme [cytoplasm] → 1.107 compartment density for c [cytoplasm] + 1.107 compartment density for cell [cell]. r_3117_iso2_enzyme concentration (µmol), encoded by INP53 [YOR109W].
- macromolecule YOR109W (Q12271) [cytoplasm] + 32.706 fwd efficiency r_3156_iso2_enzyme [cytoplasm] → 1.107 compartment density for c [cytoplasm] + 1.107 compartment density for cell [cell]. r_3156_iso2_enzyme concentration (µmol), encoded by INP53 [YOR109W].